Model Exported from COBRA Toolbox (emilpaulitz/PCM): 2-Oxocarboxylic acid metabolism
Organism: an organism or community that the file does not name
106 reactions and 38 genes.

- 2-(3'-Methylthio)propylmalic acid -> 3-(3'-Methylthio)propylmalic acid in the chloroplast. 2-(3'-methylthio)propylmalate hydroxymutase, encoded by ATSus_1_2G42060. Imported from aragem model, gpr from Uniprot
- 2-(3'-Methylthio)propylmalic acid -> 3-(3'-Methylthio)propylmalic acid in the chloroplast. 2-(3'-methylthio)propylmalate hydroxymutase, encoded by ATSus_1_3G54430. Imported from aragem model, gpr from Uniprot
- 2-(3'-Methylthio)propylmalic acid -> 3-(3'-Methylthio)propylmalic acid in the chloroplast. 2-(3'-methylthio)propylmalate hydroxymutase, encoded by ATSus_1_4G20400. Imported from aragem model, gpr from Uniprot
- 2-(4'-Methylthio)butylmalic acid -> 3-(4'-Methylthio)butylmalic acid in the chloroplast. 2-(3'-methylthio)butylmalate hydroxymutase, encoded by ATSus_1_2G42060. Imported from aragem model, gpr from Uniprot
- 2-(4'-Methylthio)butylmalic acid -> 3-(4'-Methylthio)butylmalic acid in the chloroplast. 2-(3'-methylthio)butylmalate hydroxymutase, encoded by ATSus_1_3G54430. Imported from aragem model, gpr from Uniprot
- 2-(4'-Methylthio)butylmalic acid -> 3-(4'-Methylthio)butylmalic acid in the chloroplast. 2-(3'-methylthio)butylmalate hydroxymutase, encoded by ATSus_1_4G20400. Imported from aragem model, gpr from Uniprot
- 2-(5'-Methylthio)pentylmalic acid -> 3-(5'-Methylthio)pentylmalic acid in the chloroplast. 2-(3'-methylthio)pentylmalate hydroxymutase, encoded by ATSus_1_2G42060. Imported from aragem model, gpr from Uniprot
- 2-(5'-Methylthio)pentylmalic acid -> 3-(5'-Methylthio)pentylmalic acid in the chloroplast. 2-(3'-methylthio)pentylmalate hydroxymutase, encoded by ATSus_1_3G54430. Imported from aragem model, gpr from Uniprot
- 2-(5'-Methylthio)pentylmalic acid -> 3-(5'-Methylthio)pentylmalic acid in the chloroplast. 2-(3'-methylthio)pentylmalate hydroxymutase, encoded by ATSus_1_4G20400. Imported from aragem model, gpr from Uniprot
- 2-(6'-Methylthio)hexylmalic acid -> 3-(6'-Methylthio)hexylmalic acid in the chloroplast. 2-(3'-methylthio)hexylmalate hydroxymutase, encoded by ATSus_1_2G42060. Imported from aragem model, gpr from Uniprot
- 2-(6'-Methylthio)hexylmalic acid -> 3-(6'-Methylthio)hexylmalic acid in the chloroplast. 2-(3'-methylthio)hexylmalate hydroxymutase, encoded by ATSus_1_3G54430. Imported from aragem model, gpr from Uniprot
- 2-(6'-Methylthio)hexylmalic acid -> 3-(6'-Methylthio)hexylmalic acid in the chloroplast. 2-(3'-methylthio)hexylmalate hydroxymutase, encoded by ATSus_1_4G20400. Imported from aragem model, gpr from Uniprot
- 2-(7'-Methylthio)heptylmalic acid -> 3-(7'-Methylthio)heptylmalic acid in the chloroplast. 2-(3'-methylthio)heptylmalate hydroxymutase, encoded by ATSus_1_2G42060. Imported from aragem model, gpr from Uniprot
- 2-(7'-Methylthio)heptylmalic acid -> 3-(7'-Methylthio)heptylmalic acid in the chloroplast. 2-(3'-methylthio)heptylmalate hydroxymutase, encoded by ATSus_1_3G54430. Imported from aragem model, gpr from Uniprot
- 2-(7'-Methylthio)heptylmalic acid -> 3-(7'-Methylthio)heptylmalic acid in the chloroplast. 2-(3'-methylthio)heptylmalate hydroxymutase, encoded by ATSus_1_4G20400. Imported from aragem model, gpr from Uniprot
- 2 Pyruvate + H+, proton -> 2-Acetolactate + CO2, carbon dioxide in the chloroplast. pyruvate:pyruvate acetaldehydetransferase (decarboxylating); (EC 2.2.1.6), encoded by ATSus_1_3G44540.
- ThPP, Thiamine pyrophosphate + 2-Acetolactate -> Pyruvate + 2-(alpha-Hydroxyethyl)thiamine diphosphate in the chloroplast. (S)-2-Acetolactate pyruvate-lyase (carboxylating) (EC 2.2.1.6), encoded by ATSus_1_3G44540.
- Pyruvate + 2-(alpha-Hydroxyethyl)thiamine diphosphate -> ThPP, Thiamine pyrophosphate + 2-Acetolactate in the chloroplast. (S)-2-Acetolactate pyruvate-lyase (carboxylating) (reversible) (EC 2.2.1.6), encoded by ATSus_1_3G44540.
- H2O, water + Pyruvate + [FA0705] CoA 2:0 [Acetyl coenzyme A] + H+, proton -> (R)-2-Methylmalate + Coenzyme A in the chloroplast. rxn05109, no gene assigned. Evidence and GPR from Uniprot or BRENDA
- (R)-2-Methylmalate -> H2O, water + 2-Methylmaleate in the chloroplast. (R)-2-methylmalate hydro-lyase (2-methylmaleate-forming), encoded by ATSus_1_4G20400. Evidence and GPR from Uniprot or BRENDA
- H2O, water + [FA0705] CoA 2:0 [Acetyl coenzyme A] + Oxaloacetate -> H+, proton + Citrate + Coenzyme A in the chloroplast. acetyl-CoA:oxaloacetate C-acetyltransferase (thioester-hydrolysing) (EC 2.3.3.1, 2.3.3.3, 2.3.3.5, 2.3.3.16), no gene assigned.
- [FA0705] CoA 2:0 [Acetyl coenzyme A] + Glutamate + H+, proton -> N-Acetyl-L-glutamate + Coenzyme A in the chloroplast. acetyl-CoA:L-glutamate N-acetyltransferase, encoded by ATSus_1_4G44900.
- N-Acetyl-L-glutamate + Coenzyme A -> [FA0705] CoA 2:0 [Acetyl coenzyme A] + Glutamate + H+, proton in the chloroplast. acetyl-CoA:L-glutamate N-acetyltransferase (reversible), encoded by ATSus_1_4G44900.
- H2O, water + [FA0705] CoA 2:0 [Acetyl coenzyme A] + 3-Methyl-2-oxobutanoate -> H+, proton + alpha-Isopropylmalate + Coenzyme A in the chloroplast. acetyl-CoA:3-methyl-2-oxobutanoate C-acetyltransferase (thioester-hydrolysing, carboxymethyl-forming); (EC 2.3.3.13), encoded by ATSus_1_1G27200.
- Nicotinamide adenine dinucleotide - reduced + 2 H+, proton + 2-Oxobutanoate + CO2, carbon dioxide -> D-erythro-3-Methylmalate + Nicotinamide adenine dinucleotide in the chloroplast. (2R,3S)-3-methylmalate:NAD+ oxidoreductase, encoded by ATSus_1_1G72240.
- D-erythro-3-Methylmalate + Nicotinamide adenine dinucleotide -> Nicotinamide adenine dinucleotide - reduced + 2 H+, proton + 2-Oxobutanoate + CO2, carbon dioxide in the chloroplast. (2R,3S)-3-methylmalate:NAD+ oxidoreductase (reversible), encoded by ATSus_1_1G72240.
- 3 H+, proton + 2-Oxoadipate + Coenzyme A + Nicotinamide adenine dinucleotide -> Nicotinamide adenine dinucleotide - reduced + Glutaryl-CoA + CO2, carbon dioxide in the chloroplast. 2-oxoadipate dehydrogenase complex, encoded by ATSus_1_1G21770. Imported from aragem model, gpr from Uniprot
- Nicotinamide adenine dinucleotide phosphate - reduced + alpha-Ketoglutarate, 2-Oxoglutarate + CO2, carbon dioxide -> Nicotinamide adenine dinucleotide phosphate + Isocitrate in the chloroplast. Isocitrate:NADP+ oxidoreductase (decarboxylating) (reversible) (EC 1.1.1.42), no gene assigned.
- Nicotinamide adenine dinucleotide phosphate + Isocitrate -> Nicotinamide adenine dinucleotide phosphate - reduced + alpha-Ketoglutarate, 2-Oxoglutarate + CO2, carbon dioxide in the chloroplast. Isocitrate:NADP+ oxidoreductase (decarboxylating) (EC 1.1.1.42), no gene assigned.
- alpha-Ketoglutarate, 2-Oxoglutarate + Aspartate -> Glutamate + Oxaloacetate in the chloroplast. L-Aspartate:2-oxoglutarate aminotransferase (EC 2.6.1.1), encoded by ATSus_1_2G21910.
- Glutamate + Oxaloacetate -> alpha-Ketoglutarate, 2-Oxoglutarate + Aspartate in the chloroplast. L-Aspartate:2-oxoglutarate aminotransferase (reversible) (EC 2.6.1.1), encoded by ATSus_1_2G21910.
- alpha-Ketoglutarate, 2-Oxoglutarate + Aspartate -> Glutamate + Oxaloacetate in the chloroplast. L-Aspartate:2-oxoglutarate aminotransferase (EC 2.6.1.1), encoded by ATSus_1_4G39200.
- Glutamate + Oxaloacetate -> alpha-Ketoglutarate, 2-Oxoglutarate + Aspartate in the chloroplast. L-Aspartate:2-oxoglutarate aminotransferase (reversible) (EC 2.6.1.1), encoded by ATSus_1_4G39200.
- alpha-Ketoglutarate, 2-Oxoglutarate + Phenylalanine -> Glutamate + Phenylpyruvate in the chloroplast. L-Phenylalanine:2-oxoglutarate aminotransferase (EC 2.6.1.1, 2.6.1.9), encoded by ATSus_1_2G21910.
- Glutamate + Phenylpyruvate -> alpha-Ketoglutarate, 2-Oxoglutarate + Phenylalanine in the chloroplast. L-Phenylalanine:2-oxoglutarate aminotransferase (reversible) (EC 2.6.1.1, 2.6.1.9), encoded by ATSus_1_2G21910.
- alpha-Ketoglutarate, 2-Oxoglutarate + Phenylalanine -> Glutamate + Phenylpyruvate in the chloroplast. L-Phenylalanine:2-oxoglutarate aminotransferase (EC 2.6.1.1, 2.6.1.9), encoded by ATSus_1_4G39200.
- Glutamate + Phenylpyruvate -> alpha-Ketoglutarate, 2-Oxoglutarate + Phenylalanine in the chloroplast. L-Phenylalanine:2-oxoglutarate aminotransferase (reversible) (EC 2.6.1.1, 2.6.1.9), encoded by ATSus_1_4G39200.
- alpha-Ketoglutarate, 2-Oxoglutarate + L-Leucine -> Glutamate + 4-Methyl-2-oxopentanoate in the chloroplast. L-Leucine:2-oxoglutarate aminotransferase (EC 2.6.1.42), encoded by ATSus_1_3G45640.
- Glutamate + 4-Methyl-2-oxopentanoate -> alpha-Ketoglutarate, 2-Oxoglutarate + L-Leucine in the chloroplast. L-Leucine:2-oxoglutarate aminotransferase (reversible) (EC 2.6.1.42), encoded by ATSus_1_3G45640.
- alpha-Ketoglutarate, 2-Oxoglutarate + L-Valine -> Glutamate + 3-Methyl-2-oxobutanoate in the chloroplast. L-Valine:2-oxoglutarate aminotransferase (EC 2.6.1.42), encoded by ATSus_1_3G45640.
- Glutamate + 3-Methyl-2-oxobutanoate -> alpha-Ketoglutarate, 2-Oxoglutarate + L-Valine in the chloroplast. L-Valine:2-oxoglutarate aminotransferase (reversible) (EC 2.6.1.42), encoded by ATSus_1_3G45640.
- alpha-Ketoglutarate, 2-Oxoglutarate + H+, proton + L-Isoleucine -> Glutamate + (S)-3-Methyl-2-oxopentanoic acid in the chloroplast. L-Isoleucine:2-oxoglutarate aminotransferase (EC 2.6.1.42), encoded by ATSus_1_3G45640.
- Glutamate + (S)-3-Methyl-2-oxopentanoic acid -> alpha-Ketoglutarate, 2-Oxoglutarate + H+, proton + L-Isoleucine in the chloroplast. L-Isoleucine:2-oxoglutarate aminotransferase (reversible) (EC 2.6.1.42), encoded by ATSus_1_3G45640.
- alpha-Ketoglutarate, 2-Oxoglutarate + H+, proton + N-Acetylornithine -> Glutamate + N-Acetyl-L-glutamate 5-semialdehyde in the chloroplast. N2-Acetyl-L-ornithine:2-oxoglutarate aminotransferase (EC 2.6.1.11), encoded by ATSus_1_1G72280.
- Glutamate + H+, proton + N-Acetylornithine -> L-Ornithine + N-Acetyl-L-glutamate in the chloroplast. N2-Acetyl-L-ornithine:L-glutamate N-acetyltransferase (EC 2.3.1.35), no gene assigned.
- Adenosine 5-triphosphate + H+, proton + N-Acetyl-L-glutamate -> Adenosine 5-diphosphate + N-Acetyl-L-glutamate 5-phosphate in the chloroplast. ATP:N-acetyl-L-glutamate 5-phosphotransferase (EC 2.7.2.8), encoded by ATSus_1_3G53140.
- Adenosine 5-diphosphate + N-Acetyl-L-glutamate 5-phosphate -> Adenosine 5-triphosphate + H+, proton + N-Acetyl-L-glutamate in the chloroplast. ATP:N-acetyl-L-glutamate 5-phosphotransferase (reversible) (EC 2.7.2.8), encoded by ATSus_1_3G53140.
- Adenosine 5-triphosphate + Aspartate -> Adenosine 5-diphosphate + Aspartyl-4-phosphate in the chloroplast. ATP:L-aspartate 4-phosphotransferase (EC 2.7.2.4), encoded by ATSus_1_1G37910.
- Nicotinamide adenine dinucleotide phosphate - reduced + H+, proton + Aspartyl-4-phosphate -> Nicotinamide adenine dinucleotide phosphate + Orthophosphate + Aspartate 4-semialdehyde in the chloroplast. L-Aspartate-4-semialdehyde:NADP+ oxidoreductase (phosphorylating) (reversible) (EC 1.2.1.11), no gene assigned.
- Nicotinamide adenine dinucleotide phosphate + Orthophosphate + Aspartate 4-semialdehyde -> Nicotinamide adenine dinucleotide phosphate - reduced + H+, proton + Aspartyl-4-phosphate in the chloroplast. L-Aspartate-4-semialdehyde:NADP+ oxidoreductase (phosphorylating) (EC 1.2.1.11), no gene assigned.
- 3 H+, proton + 2-Oxoadipate + Coenzyme A + Nicotinamide adenine dinucleotide -> Nicotinamide adenine dinucleotide - reduced + Glutaryl-CoA + CO2, carbon dioxide in the chloroplast. 2-oxoadipate dehydrogenase complex, encoded by ATSus_1_1G25060. Imported from aragem model, gpr from Uniprot
- Nicotinamide adenine dinucleotide - reduced + (S)-2-Methylbutanoyl-CoA + CO2, carbon dioxide -> 3 H+, proton + (S)-3-Methyl-2-oxopentanoic acid + Coenzyme A + Nicotinamide adenine dinucleotide in the chloroplast. (S)-3-methyl-2-oxopentanoate:NAD+ 2-oxidoreductase (CoA-methylbutanoylating) (reversible), encoded by ATSus_1_CG10230. Evidence and GPR from Uniprot or BRENDA
- 3 H+, proton + 2-Oxoadipate + Coenzyme A + Nicotinamide adenine dinucleotide -> Nicotinamide adenine dinucleotide - reduced + Glutaryl-CoA + CO2, carbon dioxide in the chloroplast. 2-oxoadipate dehydrogenase complex, encoded by ATSus_1_1G42030. Imported from aragem model, gpr from Uniprot
- Nicotinamide adenine dinucleotide - reduced + (S)-2-Methylbutanoyl-CoA + CO2, carbon dioxide -> 3 H+, proton + (S)-3-Methyl-2-oxopentanoic acid + Coenzyme A + Nicotinamide adenine dinucleotide in the chloroplast. (S)-3-methyl-2-oxopentanoate:NAD+ 2-oxidoreductase (CoA-methylbutanoylating) (reversible), encoded by ATSus_1_CG10320. Evidence and GPR from Uniprot or BRENDA
- 3 H+, proton + 2-Oxoadipate + Coenzyme A + Nicotinamide adenine dinucleotide -> Nicotinamide adenine dinucleotide - reduced + Glutaryl-CoA + CO2, carbon dioxide in the chloroplast. 2-oxoadipate dehydrogenase complex, encoded by ATSus_1_1G52410. Imported from aragem model, gpr from Uniprot
- 3 H+, proton + 2-Oxoadipate + Coenzyme A + Nicotinamide adenine dinucleotide -> Nicotinamide adenine dinucleotide - reduced + Glutaryl-CoA + CO2, carbon dioxide in the chloroplast. 2-oxoadipate dehydrogenase complex, encoded by ATSus_1_1G71230. Imported from aragem model, gpr from Uniprot
- 3 H+, proton + 2-Oxoadipate + Coenzyme A + Nicotinamide adenine dinucleotide -> Nicotinamide adenine dinucleotide - reduced + Glutaryl-CoA + CO2, carbon dioxide in the chloroplast. 2-oxoadipate dehydrogenase complex, encoded by ATSus_1_3G20890. Imported from aragem model, gpr from Uniprot
- 3 H+, proton + 2-Oxoadipate + Coenzyme A + Nicotinamide adenine dinucleotide -> Nicotinamide adenine dinucleotide - reduced + Glutaryl-CoA + CO2, carbon dioxide in the chloroplast. 2-oxoadipate dehydrogenase complex, encoded by ATSus_1_3G35720. Imported from aragem model, gpr from Uniprot
- 3 H+, proton + (S)-3-Methyl-2-oxopentanoic acid + Coenzyme A + Nicotinamide adenine dinucleotide -> Nicotinamide adenine dinucleotide - reduced + (S)-2-Methylbutanoyl-CoA + CO2, carbon dioxide in the chloroplast. (S)-3-methyl-2-oxopentanoate:NAD+ 2-oxidoreductase (CoA-methylbutanoylating), encoded by ATSus_1_CG10230. Evidence and GPR from Uniprot or BRENDA
- 3 H+, proton + (S)-3-Methyl-2-oxopentanoic acid + Coenzyme A + Nicotinamide adenine dinucleotide -> Nicotinamide adenine dinucleotide - reduced + (S)-2-Methylbutanoyl-CoA + CO2, carbon dioxide in the chloroplast. (S)-3-methyl-2-oxopentanoate:NAD+ 2-oxidoreductase (CoA-methylbutanoylating), encoded by ATSus_1_CG10320. Evidence and GPR from Uniprot or BRENDA
- Nicotinamide adenine dinucleotide phosphate + Orthophosphate + H+, proton + N-Acetyl-L-glutamate 5-semialdehyde -> Nicotinamide adenine dinucleotide phosphate - reduced + N-Acetyl-L-glutamate 5-phosphate in the chloroplast. N-acetyl-L-glutamate-5-semialdehyde:NADP+ 5-oxidoreductase (phosphrylating) (EC 1.2.1.38), encoded by ATSus_1_2G19780.
- Nicotinamide adenine dinucleotide phosphate - reduced + N-Acetyl-L-glutamate 5-phosphate -> Nicotinamide adenine dinucleotide phosphate + Orthophosphate + H+, proton + N-Acetyl-L-glutamate 5-semialdehyde in the chloroplast. N-acetyl-L-glutamate-5-semialdehyde:NADP+ 5-oxidoreductase (phosphrylating) (reversible) (EC 1.2.1.38), encoded by ATSus_1_2G19780.
- 2 H+, proton + alpha-Isopropylmalate -> H2O, water + 2-Isopropylmaleate in the chloroplast. 2-Isopropylmalate hydro-lyase (EC 4.2.1.33), encoded by ATSus_1_2G42050 and ATSus_1_4G20400.
- H2O, water + N-Acetylornithine -> Acetate + L-Ornithine + H+, proton in the chloroplast. N2-acetyl-L-ornithine amidohydrolase, no gene assigned. Evidence and GPR from Uniprot or BRENDA
- 2 H+, proton + (2R,3S)-3-Isopropylmalate -> H2O, water + 2-Isopropylmaleate in the chloroplast. 3-Isopropylmalate hydro-lyase (EC 4.2.1.33), encoded by ATSus_1_2G42050 and ATSus_1_4G20400.
- H2O, water + [FA0705] CoA 2:0 [Acetyl coenzyme A] + 3-Methyl-2-oxobutanoate -> H+, proton + alpha-Isopropylmalate + Coenzyme A in the chloroplast. acetyl-CoA:3-methyl-2-oxobutanoate C-acetyltransferase (thioester-hydrolysing, carboxymethyl-forming); (EC 2.3.3.13), encoded by ATSus_1_1G65910.
- H+, proton + (2R,3S)-3-Isopropylmalate + Nicotinamide adenine dinucleotide -> Nicotinamide adenine dinucleotide - reduced + (2S)-2-Isopropyl-3-oxosuccinate in the chloroplast. (2R,3S)-3-isopropylmalate:NAD+ oxidoreductase (EC 1.1.1.85), encoded by ATSus_1_1G72240.
- (2S)-2-Isopropyl-3-oxosuccinate -> H+, proton + 4-Methyl-2-oxopentanoate + CO2, carbon dioxide in the chloroplast. 2-Oxo-4-methyl-3-carboxypentanoate decarboxylation (EC 1.1.1.85), encoded by ATSus_1_1G72240.
- Nicotinamide adenine dinucleotide phosphate - reduced + H+, proton + 3-Hydroxy-3-methyl-2-oxobutanoic acid -> Nicotinamide adenine dinucleotide phosphate + (R)-2,3-dihydroxy-3-methylbutanoate in the chloroplast. (R)-2,3-Dihydroxy-3-methylbutanoate:NADP+ oxidoreductase (isomerizing) (reversible) (EC 1.1.1.86), encoded by ATSus_1_3G54120.
- Nicotinamide adenine dinucleotide phosphate + (R)-2,3-dihydroxy-3-methylbutanoate -> Nicotinamide adenine dinucleotide phosphate - reduced + H+, proton + 3-Hydroxy-3-methyl-2-oxobutanoic acid in the chloroplast. (R)-2,3-Dihydroxy-3-methylbutanoate:NADP+ oxidoreductase (isomerizing) (EC 1.1.1.86), encoded by ATSus_1_3G54120.
- Nicotinamide adenine dinucleotide phosphate - reduced + H+, proton + (R)-3-Hydroxy-3-methyl-2-oxopentanoate -> Nicotinamide adenine dinucleotide phosphate + (R)-2,3-Dihydroxy-3-methylpentanoate in the chloroplast. (R)-2,3-Dihydroxy-3-methylpentanoate:NADP+ oxidoreductase (isomerizing) (reversible) (EC 1.1.1.86), encoded by ATSus_1_3G54120.
- Nicotinamide adenine dinucleotide phosphate + (R)-2,3-Dihydroxy-3-methylpentanoate -> Nicotinamide adenine dinucleotide phosphate - reduced + H+, proton + (R)-3-Hydroxy-3-methyl-2-oxopentanoate in the chloroplast. (R)-2,3-Dihydroxy-3-methylpentanoate:NADP+ oxidoreductase (isomerizing) (EC 1.1.1.86), encoded by ATSus_1_3G54120.
- Pyruvate + 2 H+, proton + 2-Oxobutanoate -> (S)-2-Aceto-2-hydroxybutanoate + CO2, carbon dioxide in the chloroplast. pyruvate:2-oxobutanoate acetaldehydetransferase (decarboxylating) (EC 2.2.1.6), encoded by ATSus_1_3G44540.
- (S)-2-Aceto-2-hydroxybutanoate -> (R)-3-Hydroxy-3-methyl-2-oxopentanoate in the chloroplast. (S)-2-Aceto-2-hydroxybutanoate:NADP+ oxidoreductase (isomerizing) (EC 1.1.1.86), encoded by ATSus_1_3G54120.
- (R)-3-Hydroxy-3-methyl-2-oxopentanoate -> (S)-2-Aceto-2-hydroxybutanoate in the chloroplast. (S)-2-Aceto-2-hydroxybutanoate:NADP+ oxidoreductase (isomerizing) (reversible) (EC 1.1.1.86), encoded by ATSus_1_3G54120.
- (R)-2,3-Dihydroxy-3-methylpentanoate -> H2O, water + (S)-3-Methyl-2-oxopentanoic acid in the chloroplast. (R)-2,3-Dihydroxy-3-methylpentanoate hydro-lyase (EC 4.2.1.9), encoded by ATSus_1_3G33130.
- H2O, water + [FA0705] CoA 2:0 [Acetyl coenzyme A] + 3-Methyl-2-oxobutanoate -> H+, proton + alpha-Isopropylmalate + Coenzyme A in the chloroplast. acetyl-CoA:3-methyl-2-oxobutanoate C-acetyltransferase (thioester-hydrolysing, carboxymethyl-forming); (EC 2.3.3.13), encoded by ATSus_1_5G29740.
- alpha-Isopropylmalate -> (2R,3S)-3-Isopropylmalate in the chloroplast. (2R,3S)-3-isopropylmalate hydro-lyase (2-isopropylmaleate-forming) (reversible) (EC 4.2.1.33), encoded by ATSus_1_2G42050 and ATSus_1_4G20400.
- (2R,3S)-3-Isopropylmalate + Nicotinamide adenine dinucleotide -> Nicotinamide adenine dinucleotide - reduced + 4-Methyl-2-oxopentanoate + CO2, carbon dioxide in the chloroplast. (2R,3S)-3-isopropylmalate:NAD+ oxidoreductase (EC 1.1.1.85), encoded by ATSus_1_1G72240.
- 4-Methyl-2-oxopentanoate + Coenzyme A + Nicotinamide adenine dinucleotide -> Nicotinamide adenine dinucleotide - reduced + 3-Methylbutanoyl-CoA + CO2, carbon dioxide in the chloroplast. 4-methyl-2-oxopentanoate:NAD+ oxidoreductase (CoA-mehtylpropanoylating), no gene assigned. Evidence and GPR from Uniprot or BRENDA
- (2R,3S)-3-Isopropylmalate -> alpha-Isopropylmalate in the chloroplast. (2R,3S)-3-isopropylmalate hydro-lyase (2-isopropylmaleate-forming) (EC 4.2.1.33), encoded by ATSus_1_2G42050 and ATSus_1_4G20400.
- H2O, water + [FA0705] CoA 2:0 [Acetyl coenzyme A] + 3-Methyl-2-oxobutanoate -> H+, proton + alpha-Isopropylmalate + Coenzyme A in the chloroplast. acetyl-CoA:3-methyl-2-oxobutanoate C-acetyltransferase (thioester-hydrolysing, carboxymethyl-forming); (EC 2.3.3.13), encoded by ATSus_1_5G29750.
- H2O, water + cis-Aconitate -> Citrate in the chloroplast. citrate hydro-lyase (cis-aconitate-forming) (reversible) (EC 4.2.1.3), encoded by ATSus_1_2G13760.
- Citrate -> Isocitrate in the chloroplast. citrate hydroxymutase (EC 4.2.1.3), encoded by ATSus_1_2G13760.
- Isocitrate -> Citrate in the chloroplast. citrate hydroxymutase (reversible) (EC 4.2.1.3), encoded by ATSus_1_2G13760.
- Citrate -> H2O, water + cis-Aconitate in the chloroplast. citrate hydro-lyase (cis-aconitate-forming) (EC 4.2.1.3), encoded by ATSus_1_2G13760.
- H2O, water + cis-Aconitate -> Isocitrate in the chloroplast. isocitrate hydro-lyase (cis-aconitate-forming) (reversible) (EC 4.2.1.3), encoded by ATSus_1_2G13760.
- Isocitrate -> H2O, water + cis-Aconitate in the chloroplast. isocitrate hydro-lyase (cis-aconitate-forming) (EC 4.2.1.3), encoded by ATSus_1_2G13760.
- H2O, water + 2-Methylmaleate -> D-erythro-3-Methylmalate in the chloroplast. 2-methylmaleate hydratase;, encoded by ATSus_1_4G20400. Evidence and GPR from Uniprot or BRENDA
- H2O, water + 2-Isopropylmaleate -> 2 H+, proton + alpha-Isopropylmalate in the chloroplast. 2-Isopropylmalate hydro-lyase (reversible) (EC 4.2.1.33), encoded by ATSus_1_2G42050 and ATSus_1_4G20400.
- H2O, water + 2-Isopropylmaleate -> 2 H+, proton + (2R,3S)-3-Isopropylmalate in the chloroplast. 3-Isopropylmalate hydro-lyase (reversible) (EC 4.2.1.33), encoded by ATSus_1_2G42050 and ATSus_1_4G20400.
- H2O, water + 3-Methyl-2-oxobutanoate -> (R)-2,3-dihydroxy-3-methylbutanoate in the chloroplast. (R)-2,3-Dihydroxy-3-methylbutanoate hydro-lyase (reversible) (EC 4.2.1.9), encoded by ATSus_1_3G33130.
- (R)-2,3-dihydroxy-3-methylbutanoate -> H2O, water + 3-Methyl-2-oxobutanoate in the chloroplast. (R)-2,3-Dihydroxy-3-methylbutanoate hydro-lyase (EC 4.2.1.9), encoded by ATSus_1_3G33130.
- Glutamate + N-Acetyl-L-glutamate 5-semialdehyde -> alpha-Ketoglutarate, 2-Oxoglutarate + H+, proton + N-Acetylornithine in the chloroplast. N2-Acetyl-L-ornithine:2-oxoglutarate aminotransferase (reversible) (EC 2.6.1.11), encoded by ATSus_1_1G72280.
- alpha-Ketoglutarate, 2-Oxoglutarate + Coenzyme A + Nicotinamide adenine dinucleotide -> Nicotinamide adenine dinucleotide - reduced + H+, proton + Succinyl-CoA + CO2, carbon dioxide in the chloroplast. 2-oxoglutarate:NAD+ 2-oxidoreductase (CoA-succinylating);, encoded by ATSus_1_3G26150. Evidence and GPR from Uniprot or BRENDA
- Adenosine 5-triphosphate + Aspartate -> Adenosine 5-diphosphate + Aspartyl-4-phosphate in the chloroplast. ATP:L-aspartate 4-phosphotransferase (EC 2.7.2.4), encoded by ATSus_1_3G11080.
- Adenosine 5-triphosphate + Aspartate -> Adenosine 5-diphosphate + Aspartyl-4-phosphate in the chloroplast. ATP:L-aspartate 4-phosphotransferase (EC 2.7.2.4), encoded by ATSus_1_4G26870.
- Adenosine 5-triphosphate + Aspartate -> Adenosine 5-diphosphate + Aspartyl-4-phosphate in the chloroplast. ATP:L-aspartate 4-phosphotransferase (EC 2.7.2.4), encoded by ATSus_1_5G21060.
- L-Methionine + 2-Oxo acid -> L-Amino acid + 4-Methylthio-2-oxobutanoic acid in the chloroplast. L-methionine:2-oxo-acid aminotransferase, encoded by ATSus_1_3G45640. Evidence and GPR from Uniprot or BRENDA
- L-Amino acid + 2-Oxo-8-methylthiooctanoic acid -> 2-Oxo acid + Tetrahomomethionine in the chloroplast. tetrahomomethionine:2-oxo-acid aminotransferase, encoded by ATSus_1_2G17590. Imported from aragem model, gpr from Uniprot
- L-Amino acid + 2-Oxo-8-methylthiooctanoic acid -> 2-Oxo acid + Tetrahomomethionine in the chloroplast. tetrahomomethionine:2-oxo-acid aminotransferase, encoded by ATSus_1_2G21910. Imported from aragem model, gpr from Uniprot
- L-Amino acid + 2-Oxo-8-methylthiooctanoic acid -> 2-Oxo acid + Tetrahomomethionine in the chloroplast. tetrahomomethionine:2-oxo-acid aminotransferase, encoded by ATSus_1_2G28100. Imported from aragem model, gpr from Uniprot
- L-Amino acid + 2-Oxo-8-methylthiooctanoic acid -> 2-Oxo acid + Tetrahomomethionine in the chloroplast. tetrahomomethionine:2-oxo-acid aminotransferase, encoded by ATSus_1_3G45640. Imported from aragem model, gpr from Uniprot
- L-Amino acid + 2-Oxo-8-methylthiooctanoic acid -> 2-Oxo acid + Tetrahomomethionine in the chloroplast. tetrahomomethionine:2-oxo-acid aminotransferase, encoded by ATSus_1_4G39200. Imported from aragem model, gpr from Uniprot
- L-Amino acid + 2-Oxo-8-methylthiooctanoic acid -> 2-Oxo acid + Tetrahomomethionine in the chloroplast. tetrahomomethionine:2-oxo-acid aminotransferase, encoded by ATSus_1_4G42930. Imported from aragem model, gpr from Uniprot
- L-Amino acid + 2-Oxo-8-methylthiooctanoic acid -> 2-Oxo acid + Tetrahomomethionine in the chloroplast. tetrahomomethionine:2-oxo-acid aminotransferase, encoded by ATSus_1_5G56510. Imported from aragem model, gpr from Uniprot

Genes: ATSus_1_3G44540, ATSus_1_4G44900, ATSus_1_2G21910, ATSus_1_4G39200, ATSus_1_1G37910, ATSus_1_3G11080, ATSus_1_4G26870, ATSus_1_5G21060, ATSus_1_1G72240, ATSus_1_3G45640, ATSus_1_1G27200, ATSus_1_1G65910, ATSus_1_5G29740, ATSus_1_5G29750, ATSus_1_2G13760, ATSus_1_1G21770, ATSus_1_1G25060, ATSus_1_1G42030, ATSus_1_1G52410, ATSus_1_1G71230, ATSus_1_3G20890, ATSus_1_3G35720, ATSus_1_1G72280, ATSus_1_3G53140, ATSus_1_CG10230, ATSus_1_CG10320, ATSus_1_2G19780, ATSus_1_4G20400, ATSus_1_2G42050, ATSus_1_3G54120, ATSus_1_3G33130, ATSus_1_3G26150, ATSus_1_2G42060, ATSus_1_3G54430, ATSus_1_2G17590, ATSus_1_2G28100, ATSus_1_4G42930, ATSus_1_5G56510